1263758.3 (emmamglass/PATHGENN): Glycerophospholipid metabolism
Organism: Mycoplasmoides pneumoniae 51494
5 reactions and 5 genes.
The model file names no subsystems; reactions are grouped by the subsystem or pathway that their identifiers have in BiGG, VMH, KEGG or MetaCyc, so a group may be only a fragment of its pathway.
Gene identifiers with a prefix, such as mpn:MPN637, appear to be sequence matches in KEGG and can belong to other species.

1. CTP:phosphatidate cytidyltransferase (rxn06043_c), EC 2.7.7.41
   CTP + 1,2-diacyl-sn-glycerol 3-phosphate <-> PPi + CDP-diacylglycerol  (cytosol)
   Genes: mpn:MPN637

2. CDPdiacylglycerol:sn-glycerol-3-phosphate 3-phosphatidyltransferase (rxn06045_c), EC 2.7.8.5
   Glycerol-3-phosphate + CDP-diacylglycerol <-> Phosphatidylglycerophosphate + CMP + H+  (cytosol)
   Genes: mpb:C985_0251

3. Glycerophosphodiester phosphodiesterase (Glycerophosphoethanolamine) (rxn29959_c), EC 3.1.4.2, 3.1.4.46
   Glycerophosphoethanolamine + H2O -> Glycerol-3-phosphate + Aminoethanol + H+  (cytosol)
   Genes: mpn:MPN420 or mpn:MPN566

4. RXN-6841 (rxn28327_c), EC 1.1.5.3, 1.1.99.5
   FAD + Glycerol-3-phosphate <-> FADH2 + Glycerone-phosphate  (cytosol)
   Genes: mpb:C985_0051

5. Sn-Glycero-3-Phosphocholine Glycerophosphohydrolase (rxn33398_c), EC 3.1.4.2, 3.1.4.46
   Glycerophosphocholine + H2O -> Choline + H+ + Glycerol-3-phosphate  (cytosol)
   Genes: mpn:MPN420 or mpn:MPN566

Genes: mpn:MPN637, mpn:MPN420, mpn:MPN566, mpb:C985_0251, mpb:C985_0051